MM130.1 (migp11/consistency-analysis): Terminal cytochrome C oxidases
Organism: an organism or community that the file does not name
4 reactions and 1 gene.

1. Ferrocytochrome-c:oxygen oxidoreductase, EC 1.9.3.1
   O2 + 4 H+ + 4 Cytochrome c2+ <=> 2 H2O + 4 Cytochrome c3+  (cytosol)
   Genes: GENE

2. cytochrome-c oxidase (H+/e- = 2), EC 1.9.3.1
   0.5 O2 [cytosol] + 6 H+ [cytosol] + 2 Cytochrome c2+ [cytosol] <=> 2 Cytochrome c3+ [cytosol] + 4 H+ [extracellular] + H2O [cytosol]
   Genes: GENE

3. Copper export via ATPase, EC 3.6.3.-, 3.6.3.4, 3.A.3.-.-
   Cu2+ [cytosol] + ATP [cytosol] + H2O [cytosol] => ADP [cytosol] + Phosphate [cytosol] + Cu2+ [extracellular] + H+ [cytosol]
   Genes: GENE

4. Copper transport via ABC system
   Cu2+ [extracellular] + ATP [cytosol] + H2O [cytosol] => ADP [cytosol] + Cu2+ [cytosol] + Phosphate [cytosol] + H+ [cytosol]
   Genes: GENE